One subsystem of 2_gapfilling_blastp (AuReMe/MeneVal), a genome-scale metabolic model of an organism or community that the file does not name: 4 reactions and 6 genes.

- a (2E)-dec-2-enoyl-[acp] ⇌ a (3Z)-dec-3-enoyl-[acp] in the cytosol. FabM, encoded by c1090.
- a (3Z)-dec-3-enoyl-[acp] + a malonyl-[acp] + H+ → a (5Z)-3-oxododec-5-enoyl-[acp] + a soluble [acyl-carrier protein] + CO2 in the cytosol. RXN0-2141, encoded by (c1365) or (c1360) or (c2869).
- a (3R,5Z)-3-hydroxydodec-5-enoyl-[acp] → H2O + a (2E,5Z)-dodeca-3,5-dienoyl-[acp] in the cytosol. RXN0-2144, encoded by (c1090) or (c0217).
- a (2E,5Z)-dodeca-3,5-dienoyl-[acp] + NADH + H+ → NAD+ + a (5Z)-dodec-5-enoyl-[acp] in the cytosol. RXN0-2145, encoded by c1759.

Genes: c1090, c1365, c1360, c2869, c0217, c1759

Subsystem: (5Z)-dodecenoate biosynthesis II